Nitrogen metabolism - Streptococcus agalactiae CJB111
KEGG pathway sagj00910
Organism: Streptococcus agalactiae CJB111 (Prokaryotes > Bacteria > Bacilli > Streptococcus)
Derived from the reference map by orthology, which does not show that the pathway is active here.
Class: Metabolism > Energy metabolism

[Reactions]
* Carbamoyl phosphate => Carbamate. ATP + Carbamate <=> ADP + Carbamoyl phosphate (R01395, EC 2.7.2.2). Catalysed by carbamate kinase: arcC (ID870_09760), arcC (ID870_10080).
* Ammonia => L-Glutamine. ATP + L-Glutamate + Ammonia <=> ADP + Orthophosphate + L-Glutamine (R00253, EC 6.3.1.2). Catalysed by glutamine synthetase: glnA (ID870_00855).
* L-Glutamate <=> Ammonia. L-Glutamate + NADP+ + H2O <=> 2-Oxoglutarate + Ammonia + NADPH + H+ (R00248, EC 1.4.1.4). Catalysed by glutamate dehydrogenase (NADP+): gdhA (ID870_02970).
* CO2 => HCO3-. HCO3- + H+ <=> CO2 + H2O (R10092, EC 4.2.1.1). Catalysed by carbonic anhydrase: ID870_08885.
